# Lipoic acid metabolism - Candidatus Kinetoplastidibacterium crithidiae (ex Angomonas deanei ATCC 30255)
KEGG pathway kci00785
Organism: Candidatus Kinetoplastidibacterium crithidiae (ex Angomonas deanei ATCC 30255) (Prokaryotes > Bacteria > Betaproteobacteria > Kinetoplastidibacterium)
The steps and any description are KEGG's general ones. This genome's genes are matched to them by orthology.
Class: Metabolism > Metabolism of cofactors and vitamins

## Pyruvate oxidation, pyruvate => acetyl-CoA (module M00307, complete in this genome)
Step 1: Pyruvate + Thiamin diphosphate => 2-(alpha-Hydroxyethyl)thiamine diphosphate. Pyruvate + Thiamin diphosphate <=> 2-(alpha-Hydroxyethyl)thiamine diphosphate + CO2 (R00014, EC 1.2.4.1). Catalysed by pyruvate dehydrogenase E1 component: aceE (CKCE_0327).
Step 2: 2-(alpha-Hydroxyethyl)thiamine diphosphate + Enzyme N6-(lipoyl)lysine <=> [Dihydrolipoyllysine-residue acetyltransferase] S-acetyldihydrolipoyllysine + Thiamin diphosphate (R03270, EC 1.2.4.1). Catalysed by pyruvate dehydrogenase E1 component: aceE.
Step 3: [Dihydrolipoyllysine-residue acetyltransferase] S-acetyldihydrolipoyllysine => Acetyl-CoA + Enzyme N6-(dihydrolipoyl)lysine. Acetyl-CoA + Enzyme N6-(dihydrolipoyl)lysine <=> CoA + [Dihydrolipoyllysine-residue acetyltransferase] S-acetyldihydrolipoyllysine (R02569, EC 2.3.1.12). Catalysed by pyruvate dehydrogenase E2 component (dihydrolipoyllysine-residue acetyltransferase): aceF (CKCE_0326).
* Alternative to steps 1-3: Pyruvate => Acetyl-CoA. Pyruvate + CoA + NAD+ <=> Acetyl-CoA + CO2 + NADH + H+ (R00209, EC 1.2.1.104). Catalysed by pyruvate dehydrogenase E1 component: aceE; dihydrolipoyl dehydrogenase: odhL (CKCE_0179), CKCE_0325; pyruvate dehydrogenase E2 component (dihydrolipoyllysine-residue acetyltransferase): aceF.
Step 4: Enzyme N6-(dihydrolipoyl)lysine <=> Enzyme N6-(lipoyl)lysine. Enzyme N6-(dihydrolipoyl)lysine + NAD+ <=> Enzyme N6-(lipoyl)lysine + NADH + H+ (R07618, EC 1.8.1.4). Catalysed by dihydrolipoyl dehydrogenase: odhL, CKCE_0325.

## Further reactions
* Dihydrolipoylprotein <=> Lipoylprotein. Dihydrolipoylprotein + NAD+ <=> Lipoylprotein + NADH + H+ (R03815, EC 1.8.1.4). Catalysed by dihydrolipoyl dehydrogenase: odhL, CKCE_0325.
* 2-Oxoglutarate + Thiamin diphosphate => 3-Carboxy-1-hydroxypropyl-ThPP. 2-Oxoglutarate + Thiamin diphosphate <=> 3-Carboxy-1-hydroxypropyl-ThPP + CO2 (R00621, EC 1.2.4.2). Catalysed by 2-oxoglutarate dehydrogenase E1 component: sucA (CKCE_0177).
* 3-Carboxy-1-hydroxypropyl-ThPP + Enzyme N6-(lipoyl)lysine <=> [Dihydrolipoyllysine-residue succinyltransferase] S-succinyldihydrolipoyllysine + Thiamin diphosphate (R03316, EC 1.2.4.2). Catalysed by 2-oxoglutarate dehydrogenase E1 component: sucA.
* [Dihydrolipoyllysine-residue succinyltransferase] S-glutaryldihydrolipoyllysine => Enzyme N6-(dihydrolipoyl)lysine + Glutaryl-CoA. Glutaryl-CoA + Enzyme N6-(dihydrolipoyl)lysine <=> CoA + [Dihydrolipoyllysine-residue succinyltransferase] S-glutaryldihydrolipoyllysine (R02571, EC 2.3.1.61). Catalysed by 2-oxoglutarate dehydrogenase E2 component (dihydrolipoamide succinyltransferase): odhB (CKCE_0178).
* [Dihydrolipoyllysine-residue succinyltransferase] S-succinyldihydrolipoyllysine => Succinyl-CoA + Enzyme N6-(dihydrolipoyl)lysine. Succinyl-CoA + Enzyme N6-(dihydrolipoyl)lysine <=> CoA + [Dihydrolipoyllysine-residue succinyltransferase] S-succinyldihydrolipoyllysine (R02570, EC 2.3.1.61). Catalysed by 2-oxoglutarate dehydrogenase E2 component (dihydrolipoamide succinyltransferase): odhB.
* (R)-Lipoate => Lipoyl-AMP. ATP + (R)-Lipoate <=> Diphosphate + Lipoyl-AMP (R07770, EC 6.3.1.20). Catalysed by lipoate---protein ligase: CKCE_0282.
* Octanoic acid => [Lipoyl-carrier protein E2]-N6-octanoyl-L-lysine. ATP + Octanoic acid + Lipoyl-carrier protein E2 <=> [Lipoyl-carrier protein E2]-N6-octanoyl-L-lysine + AMP + Diphosphate (R12429, EC 6.3.1.20). Catalysed by lipoate---protein ligase: CKCE_0282.
* (R)-Lipoate => Lipoylprotein. ATP + (R)-Lipoate + Glycine cleavage system H <=> Lipoylprotein + AMP + Diphosphate (R12433, EC 6.3.1.20). Catalysed by lipoate---protein ligase: CKCE_0282.
* Dihydrolipoate => Dihydrolipoyl-AMP. ATP + Dihydrolipoate <=> Dihydrolipoyl-AMP + Diphosphate (R12434). Catalysed by lipoate---protein ligase: CKCE_0282.
* (R)-Lipoate => Enzyme N6-(lipoyl)lysine. ATP + (R)-Lipoate + Lipoyl-carrier protein E2 <=> Enzyme N6-(lipoyl)lysine + AMP + Diphosphate (R12449, EC 6.3.1.20). Catalysed by lipoate---protein ligase: CKCE_0282.

## Compounds on the reference map, across all species
CO2; Ammonia; Pyruvate; Acetyl-CoA; 2-Oxoglutarate; Glycine; Thiamin diphosphate; Succinyl-CoA; Tetrahydrofolate; 3-Methyl-2-oxobutanoic acid; 5,10-Methylenetetrahydrofolate; 4-Methyl-2-oxopentanoate; 2-Oxoadipate; Glutaryl-CoA; 2-Methylpropanoyl-CoA; (S)-3-Methyl-2-oxopentanoic acid; [Protein]-S8-aminomethyldihydrolipoyllysine; Octanoyl-CoA; Lipoylprotein; Dihydrolipoate; 3-Methylbutanoyl-CoA; Dihydrolipoylprotein; 2-(alpha-Hydroxyethyl)thiamine diphosphate; 3-Carboxy-1-hydroxypropyl-ThPP; Octanoyl-[acp]; [Dihydrolipoyllysine-residue succinyltransferase] S-glutaryldihydrolipoyllysine; Octanoic acid; Enzyme N6-(lipoyl)lysine; Enzyme N6-(dihydrolipoyl)lysine; 3-Methyl-1-hydroxybutyl-ThPP; [Dihydrolipoyllysine-residue (2-methylpropanoyl)transferase] S-(3-methylbutanoyl)dihydrolipoyllysine; 2-Methyl-1-hydroxypropyl-ThPP; [Dihydrolipoyllysine-residue (2-methylpropanoyl)transferase] S-(2-methylpropanoyl)dihydrolipoyllysine; 2-Methyl-1-hydroxybutyl-ThPP; [Dihydrolipoyllysine-residue (2-methylpropanoyl)transferase] S-(2-methylbutanoyl)dihydrolipoyllysine; (S)-2-Methylbutanoyl-CoA; Lipoyl-AMP; (R)-Lipoate; [Dihydrolipoyllysine-residue succinyltransferase] S-succinyldihydrolipoyllysine; [Dihydrolipoyllysine-residue acetyltransferase] S-acetyldihydrolipoyllysine; [Glycine cleavage system H]-N6-octanoyl-L-lysine; [Lipoyl-carrier protein E2]-N6-octanoyl-L-lysine; Dihydrolipoyl-AMP; 4-Carboxy-1-hydroxybutyryl-ThPP

## Modules complete in this genome
* Pyruvate oxidation, pyruvate => acetyl-CoA (M00307)

## Related pathways
* Citrate cycle (TCA cycle); Fatty acid biosynthesis; Glycine, serine and threonine metabolism; Valine, leucine and isoleucine degradation; Lysine degradation; Pyruvate metabolism
